Cardiolipin Biosynthesis CL(i-12:0/i-18:0/a-17:0/i-17:0) (SMP0053066, PW053974)

Organism: Homo sapiens
Category: Disease

Description
Cardiolipin (CL) is an important component of the inner mitochondrial membrane where it constitutes about 20% of the total lipid composition. It is essential for the optimal function of numerous enzymes that are involved in mitochondrial energy metabolism. (Wikipedia) Cardiolipin biosynthesis occurs mainly in the mitochondria, but there also exists an alternative synthesis route for CDP-diacylglycerol that takes place in the endoplasmic reticulum. This second route may supplement this pathway. All membrane-localized enzymes are coloured dark green in the image. First, dihydroxyacetone phosphate (or glycerone phosphate) from glycolysis is used by the cytosolic enzyme glycerol-3-phosphate dehydrogenase [NAD(+)] to synthesize sn-glycerol 3-phosphate. Second, the mitochondrial outer membrane enzyme glycerol-3-phosphate acyltransferase esterifies an acyl-group to the sn-1 position of sn-glycerol 3-phosphate to form 1-acyl-sn-glycerol 3-phosphate (lysophosphatidic acid or LPA). Third, the enzyme 1-acyl-sn-glycerol-3-phosphate acyltransferase converts LPA into phosphatidic acid (PA or 1,2-diacyl-sn-glycerol 3-phosphate) by esterifying an acyl-group to the sn-2 position of the glycerol backbone. PA is then transferred to the inner mitochondrial membrane to continue cardiolipin synthesis. Fourth, magnesium-dependent phosphatidate cytidylyltransferase catalyzes the conversion of PA into CDP-diacylglycerol. Fifth, CDP-diacylglycerol--glycerol-3-phosphate 3-phosphatidyltransferase synthesizes phosphatidylglycerophosphate (PGP). Sixth, phosphatidylglycerophosphatase and protein-tyrosine phosphatase dephosphorylates PGP to form phosphatidylglycerol (PG). Last, cardiolipin synthase catalyzes the synthesis of cardiolipin by transferring a phosphatidyl group from a second CDP-diacylglycerol to PG. It requires a divalent metal cation cofactor. Newly synthesized cardiolipins undergo remodeling, a process carried out by the enzyme tafazzin. A mutated tafazzin gene disrupts this post-synthetic remodeling and causes Barth syndrome (BTHS), an X-linked human disease (PMID: 16973164). BTHS patients seem to lack acyl specificity and consequently, many potential cardiolipin species can exist (PMID: 16226238).

Proteins
Phosphatidate cytidylyltransferase 2 (CDS2, O95674); Cardiolipin synthase (CRLS1, Q9UJA2); CDP-diacylglycerol--glycerol-3-phosphate 3-phosphatidyltransferase, mitochondrial (PGS1, Q32NB8); Glycerol-3-phosphate acyltransferase 1, mitochondrial (GPAM, Q9HCL2); Glycerol-3-phosphate dehydrogenase [NAD(+)], cytoplasmic (GPD1, P21695); Phosphatidylglycerophosphatase and protein-tyrosine phosphatase 1 (PTPMT1, Q8WUK0); 1-acyl-sn-glycerol-3-phosphate acyltransferase epsilon (AGPAT5, Q9NUQ2)

Metabolites
CDP-DG(a-17:0/i-17:0); CDP-DG(i-12:0/i-18:0); CL(i-12:0/i-18:0/a-17:0/i-17:0); Coenzyme A; Cytidine monophosphate; Cytidine triphosphate; Dihydroxyacetone phosphate; Glycerol 3-phosphate; Hydrogen Ion; Isododecanoyl-CoA; Isooctadecanoyl-CoA; LPA(i-12:0/0:0); NAD; NADH; PA(i-12:0/i-18:0); PG(i-12:0/i-18:0); PGP(i-12:0/i-18:0); Phosphate; Pyrophosphate; Water

Steps
1. NADH + Dihydroxyacetone phosphate + Hydrogen Ion => NAD + Glycerol 3-phosphate; catalysed by Glycerol-3-phosphate dehydrogenase [NAD(+)], cytoplasmic (GPD1)
2. Isododecanoyl-CoA + Glycerol 3-phosphate => Coenzyme A + LPA(i-12:0/0:0); catalysed by Glycerol-3-phosphate acyltransferase 1, mitochondrial (GPAM)
3. LPA(i-12:0/0:0) + Isooctadecanoyl-CoA => Coenzyme A + PA(i-12:0/i-18:0); catalysed by 1-acyl-sn-glycerol-3-phosphate acyltransferase epsilon (AGPAT5)
4. Cytidine triphosphate + PA(i-12:0/i-18:0) => CDP-DG(i-12:0/i-18:0) + Pyrophosphate; catalysed by Phosphatidate cytidylyltransferase 2 (CDS2); EC 2.7.7.41
5. CDP-DG(i-12:0/i-18:0) + Glycerol 3-phosphate => Cytidine monophosphate + PGP(i-12:0/i-18:0); catalysed by CDP-diacylglycerol--glycerol-3-phosphate 3-phosphatidyltransferase, mitochondrial (PGS1); EC 2.7.8.5
6. Water + PGP(i-12:0/i-18:0) => PG(i-12:0/i-18:0) + Phosphate; catalysed by Phosphatidylglycerophosphatase and protein-tyrosine phosphatase 1 (PTPMT1)
7. CDP-DG(a-17:0/i-17:0) + PG(i-12:0/i-18:0) => Cytidine monophosphate + CL(i-12:0/i-18:0/a-17:0/i-17:0); catalysed by Cardiolipin synthase (CRLS1)

Linked pathways
Glycolysis via Dihydroxyacetone phosphate

References
PMID 16678169, PMID 21173190, PMID 22409430, PMID 18238778, PMID 16460752, PMID 24549054, PMID 7772607, PMID 14702039, PMID 17974005